Sulfur cycle - Escherichia coli B REL606
KEGG pathway ebr01320
Organism: Escherichia coli B REL606 (Prokaryotes > Bacteria > Enterobacteria > Escherichia)
Genes are placed on KEGG's reference pathway by orthology. The organism may not use every step.
Class: Pathway map

## Assimilatory sulfate reduction, sulfate => H2S (module M00176, complete in this genome)
1) Sulfate => Adenylyl sulfate. ATP + Sulfate <=> Diphosphate + Adenylyl sulfate (R00529, EC 2.7.7.4). Catalysed by sulfate adenylyltransferase subunit 1: cysN (ECB_02601); sulfate adenylyltransferase subunit 2: cysD (ECB_02602).
2) Adenylyl sulfate => 3'-Phosphoadenylyl sulfate. ATP + Adenylyl sulfate <=> ADP + 3'-Phosphoadenylyl sulfate (R00509, EC 2.7.1.25). Catalysed by adenylylsulfate kinase: cysC (ECB_02600).
3) 3'-Phosphoadenylyl sulfate => Sulfite. Thioredoxin + 3'-Phosphoadenylyl sulfate <=> Thioredoxin disulfide + Sulfite + Adenosine 3',5'-bisphosphate (R02021, EC 1.8.4.8). Catalysed by phosphoadenosine phosphosulfate reductase: cysH (ECB_02607).
4) Sulfite => Hydrogen sulfide. Hydrogen sulfide + 3 NADP+ + 3 H2O <=> Sulfite + 3 NADPH + 3 H+ (R00858, EC 1.8.1.2). Catalysed by sulfite reductase (NADPH) flavoprotein alpha-component: cysJ (ECB_02609); sulfite reductase (NADPH) hemoprotein beta-component: cysI (ECB_02608).

## Further reactions
* Hydrogen sulfide => L-Cysteine. O-Acetyl-L-serine + Hydrogen sulfide <=> L-Cysteine + Acetate (R00897, EC 2.5.1.47). Catalysed by cysteine synthase: cysK (ECB_02314).

## Modules complete in this genome
* Cysteine biosynthesis, serine => cysteine (M00021)
* Assimilatory sulfate reduction, sulfate => H2S (M00176)
